Glycolysis/gluconeogenesis in Enterococcus faecalis ATCC 29200
Subsystem of AGORA2 Enterococcus faecalis ATCC 29200, a genome-scale metabolic model of Enterococcus faecalis ATCC 29200, version 2.01. It holds 35 reactions and 69 genes.

- H2O + Salicin 6-phosphate => 2-(Hydroxymethyl)phenol + D-Glucose 6-phosphate in the cytosol. 6-phospho-beta-glucosidase (EC 3.2.1.86), encoded by UMK_RS05705 or WP_002385729.1 or WP_002357536.1 or UMK_RS10985 or WP_002355206.1 or UMK_RS10115 or UMK_RS05610 or UMK_RS11630 or WP_002373156.1 or UMK_RS05605 or WP_002357694.1 or UMK_RS15000 or WP_002386037.1.
- D-Glucose 6-phosphate <=> beta-D-glucose 6-phosphate in the cytosol. alpha-D-Glucose 6-phosphate ketol-isomerase (EC 5.3.1.9), encoded by UMK_RS11015 or WP_002357685.1.
- beta-D-glucose 6-phosphate <=> D-Fructose 6-phosphate in the cytosol. beta-D-Glucose 6-phosphate ketol-isomerase (EC 5.3.1.9), encoded by WP_002357685.1 or UMK_RS11015.
- ATP + D-Fructose 6-phosphate => ADP + D-Fructose 1,6-bisphosphate + H+ in the cytosol. Phosphofructokinase (EC 2.7.1.11), encoded by 525271.4.1780_22.peg.
- D-Fructose 1,6-bisphosphate <=> Dihydroxyacetone phosphate + Glyceraldehyde 3-phosphate in the cytosol. Fructose-Bisphosphate Aldolase (EC 4.1.2.13), encoded by 525271.4.825_5.peg.
- Dihydroxyacetone phosphate <=> Glyceraldehyde 3-phosphate in the cytosol. Triose-Phosphate Isomerase (EC 5.3.1.1), encoded by 525271.4.158_45.peg.
- Glyceraldehyde 3-phosphate + NAD+ + phosphate <=> 3-Phospho-D-glyceroyl phosphate + H+ + NADH in the cytosol. Glyceraldehyde-3-Phosphate Dehydrogenase (EC 1.2.1.12, 1.2.1.59), no gene assigned.
- 3-Phospho-D-glyceroyl phosphate <=> 2,3-bisphosphonato-D-glycerate(5-) + H+ in the cytosol. Diphosphoglyceromutase (EC 5.4.2.4), encoded by UMK_RS14400.
- 3-Phospho-D-glycerate + ATP <=> 3-Phospho-D-glyceroyl phosphate + ADP in the cytosol. Phosphoglycerate Kinase (EC 2.7.2.3), encoded by 525271.4.157_30.peg.
- D-Fructose 1,6-bisphosphate + H2O => D-Fructose 6-phosphate + phosphate in the cytosol. Fructose-Bisphosphatase (EC 3.1.3.11), encoded by 525271.4.582_9.peg.
- D-Glucose 6-phosphate <=> D-Fructose 6-phosphate in the cytosol. Glucose-6-Phosphate Isomerase (EC 5.3.1.9), encoded by 525271.4.598_27.peg.
- beta D-Glucose 1-phosphate <=> beta-D-glucose 6-phosphate in the cytosol. phosphoglucomutase (EC 5.4.2.2), encoded by (WP_002355844.1 or WP_002367457.1 or UMK_RS17610 or UMK_RS08615) or (WP_002367457.1 or UMK_RS17610 or UMK_RS08615 or WP_002355844.1).
- D-Glucose 1-phosphate <=> D-Glucose 6-phosphate in the cytosol. Phosphoglucomutase (EC 5.4.2.2, 5.4.2.5, 5.4.2.8), encoded by (WP_002356727.1 or WP_002386142.1) or (WP_002367457.1 or UMK_RS17610 or UMK_RS08615 or WP_002355844.1).
- H2O + Salicin 6-phosphate => 2-(Hydroxymethyl)phenol + beta-D-glucose 6-phosphate in the cytosol. Salicin 6 phosphate glucohydrolase (EC 3.2.1.86), encoded by (UMK_RS05605 or WP_002357694.1 or UMK_RS15000 or WP_002386037.1 or UMK_RS11630 or WP_002373156.1 or WP_002357536.1 or UMK_RS10985 or WP_002355206.1 or UMK_RS05610 or UMK_RS10115 or UMK_RS05705 or WP_002385729.1) or (UMK_RS05605 or WP_002357694.1 or UMK_RS15000 or WP_002386037.1 or UMK_RS11630 or WP_002373156.1 or WP_002355206.1 or UMK_RS10115 or UMK_RS05610 or WP_002357536.1 or UMK_RS10985 or WP_002385729.1 or UMK_RS05705).
- Arbutin 6-phosphate + H2O => D-Glucose 6-phosphate + Hydroquinone in the cytosol. Arbutin 6-phosphate glucohydrolase (EC 3.2.1.86), encoded by UMK_RS11630 or WP_002373156.1 or UMK_RS05605 or WP_002386037.1 or WP_002357694.1 or UMK_RS15000 or WP_002385729.1 or UMK_RS05705 or WP_002355206.1 or UMK_RS10115 or UMK_RS05610 or WP_002357536.1 or UMK_RS10985.
- Arbutin 6-phosphate + H2O => beta-D-glucose 6-phosphate + Hydroquinone in the cytosol. Arbutin 6-phosphate glucohydrolase (EC 3.2.1.86), encoded by (UMK_RS05705 or WP_002385729.1 or UMK_RS10985 or WP_002357536.1 or UMK_RS05610 or UMK_RS10115 or WP_002355206.1 or WP_002373156.1 or UMK_RS11630 or WP_002357694.1 or WP_002386037.1 or UMK_RS15000 or UMK_RS05605) or (WP_002373156.1 or UMK_RS11630 or WP_002357694.1 or UMK_RS15000 or WP_002386037.1 or UMK_RS05605 or UMK_RS05705 or WP_002385729.1 or UMK_RS10985 or WP_002357536.1 or UMK_RS05610 or UMK_RS10115 or WP_002355206.1).
- alpha-D-Hexose 1-phosphate <=> alpha-D-Hexose 6-phosphate in the cytosol. alpha-D-Hexose 1-phosphate 1,6-phosphomutase, encoded by UMK_RS08615 or UMK_RS17610 or WP_002367457.1 or WP_002355844.1.
- Ethanol + NAD+ <=> Acetaldehyde + H+ + NADH in the cytosol. alcohol dehydrogenase (ethanol) (EC 1.1.1.1, 1.1.1.71), encoded by (UMK_RS11765 or WP_002357501.1 or WP_002386249.1 or UMK_RS08340) or (UMK_RS11765 or UMK_RS08340 or WP_002386249.1 or WP_002357501.1).
- Acetaldehyde + H2O + NAD+ => Acetate + 2 H+ + NADH in the cytosol. Aldehyde Dehydrogenase (Acetaldehyde, NAD) (EC 1.2.1.3, 1.2.1.5), encoded by WP_002361555.1 or WP_002357511.1.
- Acetate + ATP + CoA => Acetyl-CoA + AMP + Diphosphate in the cytosol. Acetyl Coenzyme A Synthetase (EC 6.2.1.1), no gene assigned.
- S-Acetyldihydrolipoamide + CoA <=> Acetyl-CoA + dihydrolipoamide in the cytosol. pyruvate dehydrogenase (dihydrolipoamide) reversible (EC 2.3.1.12), encoded by UMK_RS10710.
- dihydrolipoamide + NAD+ => H+ + lipoamide + NADH in the cytosol. pyruvate dehydrogenase (dihydrolipoamide dehydrogenase) (EC 1.8.1.4), encoded by UMK_RS11885 or WP_002355383.1 or UMK_RS10715 or UMK_RS16425.
- 6-Phospho-beta-D-glucosyl-(1,4)-D-glucose + H2O => D-Glucose 6-phosphate + D-glucose in the cytosol. 6-phospho-beta-glucosidase (EC 3.2.1.86), encoded by (UMK_RS11630 or WP_002373156.1 or UMK_RS05605 or WP_002386037.1 or WP_002357694.1 or UMK_RS15000 or WP_002385729.1 or UMK_RS05705 or WP_002355206.1 or UMK_RS05610 or UMK_RS10115 or WP_002357536.1 or UMK_RS10985) or (UMK_RS05605 or WP_002357694.1 or UMK_RS15000 or WP_002386037.1 or UMK_RS11630 or WP_002373156.1 or WP_002355206.1 or UMK_RS10115 or UMK_RS05610 or WP_002357536.1 or UMK_RS10985 or WP_002385729.1 or UMK_RS05705).
- beta D-glucose <=> D-glucose in the cytosol. aldose 1-epimerase (glucose), reversible (EC 5.1.3.3), encoded by WP_002357493.1 or UMK_RS09290 or UMK_RS08610.
- ATP + D-glucose => ADP + D-Glucose 6-phosphate + H+ in the cytosol. Hexokinase (D-Glucose:ATP) (EC 2.7.1.1, 2.7.1.2), encoded by UMK_RS15890 or WP_002356333.1.
- D-Glycerate 2-phosphate <=> H2O + Phosphoenolpyruvate in the cytosol. Enolase (EC 4.2.1.11), encoded by 525271.4.159_3.peg.
- ADP + H+ + Phosphoenolpyruvate => ATP + Pyruvate in the cytosol. Pyruvate Kinase (EC 2.7.1.40), encoded by 525271.4.1781_36.peg.
- L-lactate + NAD+ <=> H+ + NADH + Pyruvate in the cytosol. L-Lactate Dehydrogenase (EC 1.1.1.27), encoded by (UMK_RS07100 or UMK_RS05395 or WP_002381231.1 or WP_002356251.1) or (UMK_RS05395 or WP_002381231.1 or WP_002356251.1 or UMK_RS07100).
- ATP + phosphate + Pyruvate => AMP + H+ + Phosphoenolpyruvate + Diphosphate in the cytosol. Pyruvate,phosphate dikinase. (EC 2.7.9.1), encoded by UMK_RS08980 or WP_002358905.1.
- ATP + D-Fructose 1-phosphate => ADP + D-Fructose 1,6-bisphosphate + H+ in the cytosol. fructose-1-phosphate kinase (EC 2.7.1.56), encoded by ((UMK_RS12580 or WP_002357246.1 or WP_002363040.1 or UMK_RS06465 or UMK_RS07375) and (WP_002355534.1 or WP_002363177.1 or UMK_RS07500 or UMK_RS07375)) or (UMK_RS09295 or WP_002382009.1).
- ATP + beta D-glucose => ADP + beta-D-glucose 6-phosphate + H+ in the cytosol. ATPD-glucose 6-phosphotransferase (EC 2.7.1.1), encoded by WP_002356333.1 or UMK_RS15890.
- 3-Phospho-D-erythronate <=> H2O + Phosphoenol-4-deoxy-3-tetrulosonate in the cytosol. 3-Phospho-D-erythronate hydro-lyase, encoded by UMK_RS06185 or WP_002355325.1.
- ATP + D-Tagatose 6-phosphate => ADP + H+ + D-Tagatose 1,6-biphosphate in the cytosol. Phosphofructokinase (EC 2.7.1.11), encoded by ((UMK_RS07500 or WP_002363177.1 or UMK_RS07375 or WP_002355534.1) and (UMK_RS06465 or WP_002363040.1 or WP_002357246.1 or UMK_RS12580 or UMK_RS07375)) or UMK_RS09080 or UMK_RS07605 or WP_002386412.1 or (UMK_RS09295 or WP_002382009.1).
- D-Glycerate 2-phosphate <=> 3-Phospho-D-glycerate in the cytosol. Phosphoglycerate Mutase (EC 5.4.2.1, 5.4.2.11, 5.4.2.12), encoded by 525271.4.1883_33.peg or 525271.4.2385_33.peg.
- D-Glyceraldehyde + H2O + NAD+ <=> D-glycerate + 2 H+ + NADH in the cytosol. D-Glyceraldehyde:NAD+ Oxidoreductase Ec:1.2.1.3, encoded by WP_002357511.1 or WP_002361555.1.